One subsystem of AGORA2 Klebsiella pneumoniae KCTC 2242, a genome-scale metabolic model of Klebsiella pneumoniae KCTC 2242, version 2.01: 18 reactions and 50 genes.
Reactions are grouped by the subsystem they have in other AGORA2 strains.

1. ADP:alpha-D-aldose-1-phosphate adenylyltransferase
   ADP + beta-L-Aldose 1-phosphate ⇌ ADP-aldose + hydrogenphosphate  (cytoplasm)
   Genes: WP_004181094.1

2. Amide hydrolase
   Amide + Water ⇌ R total + Ammonium  (cytoplasm)
   Genes: KPN2242_RS12080 or WP_004177969.1 or KPN2242_RS10605 or KPN2242_RS25335 or WP_004224477.1

3. cyclic 2,3-diphosphoglycerate synthase
   2,3-bisphosphonato-D-glycerate(5-) + ATP + proton ⇌ ADP + Cyclic 2,3-bisphospho-D-glycerate + hydrogenphosphate  (cytoplasm)
   Genes: KPN2242_RS19405 or WP_002915113.1

4. D-Glyceraldehyde 3-phosphate phosphatase
   L-arginine + Glyceraldehyde 3-phosphate ⇌ proton + L-N2-(2-Carboxyethyl)arginine + hydrogenphosphate  (cytoplasm)
   Genes: WP_002918382.1 or KPN2242_RS22015

5. Carboxylic Acid Dissociation, EC 4.2.1.1
   Carbon dioxide + Water ⇌ proton + Bicarbonate  (cytoplasm)
   Genes: WP_002907811.1 or KPN2242_RS13560 or WP_004222220.1 or KPN2242_RS01615 or KPN2242_RS03305 or WP_004223496.1 or WP_002888821.1 or WP_004223731.1 or WP_004214543.1

6. Peptidylproline Cis-Trans-Isomerase, EC 5.2.1.8
   Peptidylproline-(Omega=0) ⇌ Peptidylproline-(Omega=180)  (cytoplasm)
   Genes: WP_004223019.1 or WP_002920140.1

7. Aminoacyl-tRNA Aminoacylhydrolase, EC 3.1.1.29
   N-Substituted-Aminoacyl-tRNA + Water → N-Substituted-Amino-Acid + tRNA  (cytoplasm)
   Genes: KPN2242_RS25705

8. Peptide-L-Aspartate, 2-Oxoglutarate:Oxygen Oxidoreductase (3-Hydroxylating), EC 1.14.11.16
   Peptide-L-Aspartate + 2-Oxoglutarate + O2 → Peptide-3-Hydroxy-L-Aspartate + Carbon dioxide + Succinate  (cytoplasm)
   Genes: WP_004188912.1 or KPN2242_RS10610 or WP_004224479.1

9. GTP:5-Hydroxy-L-Lysine O-Phosphotransferase, EC 2.7.1.81
   GTP + erythro-5-hydroxy-L-lysinium(1+) ⇌ 5-phosphonooxy-L-lysine + GDP  (cytoplasm)
   Genes: WP_004213188.1

10. 2-Oxo-acid carboxy-lyase
   2-Oxocarboxylate + proton ⇌ Aldehyde + Carbon dioxide  (cytoplasm)
   Genes: KPN2242_RS17535

11. primary_alcohol:NAD+ oxidoreductase
   Primary alcohol + Nicotinamide adenine dinucleotide ⇌ Aldehyde + proton + Nicotinamide adenine dinucleotide - reduced  (cytoplasm)
   Genes: KPN2242_RS26135 or WP_004901183.1 or WP_004900746.1 or KPN2242_RS13555 or WP_004178400.1 or KPN2242_RS23340 or KPN2242_RS11535 or WP_004151585.1 or KPN2242_RS12720 or KPN2242_RS01605 or WP_009307654.1 or WP_004224721.1 or KPN2242_RS14610 or WP_004190773.1 or KPN2242_RS24200

12. alcohol:NAD+ oxidoreductase
   2-Hydroxymethylnaphthalene + Nicotinamide adenine dinucleotide ⇌ 2-Naphthaldehyde + proton + Nicotinamide adenine dinucleotide - reduced  (cytoplasm)
   Genes: WP_004178400.1 or KPN2242_RS23340 or KPN2242_RS13555 or WP_004900746.1 or WP_004901183.1 or KPN2242_RS26135 or KPN2242_RS12720 or WP_004151585.1 or KPN2242_RS11535 or KPN2242_RS01605 or KPN2242_RS24200 or WP_004190773.1 or KPN2242_RS14610 or WP_004224721.1 or WP_009307654.1

13. alcohol:NAD+ oxidoreductase
   1-Hydroxymethylnaphthalene + Nicotinamide adenine dinucleotide ⇌ 1-Naphthaldehyde + proton + Nicotinamide adenine dinucleotide - reduced  (cytoplasm)
   Genes: KPN2242_RS11535 or WP_004151585.1 or KPN2242_RS12720 or KPN2242_RS26135 or WP_004901183.1 or WP_004900746.1 or KPN2242_RS13555 or WP_004178400.1 or KPN2242_RS23340 or WP_009307654.1 or WP_004224721.1 or WP_004190773.1 or KPN2242_RS14610 or KPN2242_RS24200 or KPN2242_RS01605

14. Orthophosphoric-monoester phosphohydrolase (alkaline optimum)
   Water + Phosphate monoester ⇌ proton + alcohol + hydrogenphosphate  (cytoplasm)
   Genes: WP_004151530.1 or WP_004191195.1

15. NAD+:peptide-diphthamide N-(ADP-D-ribosyl)transferase
   Nicotinamide adenine dinucleotide + Peptide diphthamide ⇌ proton + Nicotinamide + Peptide N-(ADP-D-ribosyl)diphthamide  (cytoplasm)
   Genes: KPN2242_RS02480 or WP_002887787.1

16. [Acetyl-CoA carboxylase] phosphate phosphohydrolase
   [Acetyl-CoA carboxylase] phosphate + Water ⇌ [Acetyl-CoA carboxylase] + proton + hydrogenphosphate  (cytoplasm)
   Genes: WP_004213675.1

17. Peroxidase (Multiple Substrates), EC 1.11.1.21, 1.11.1.6, 1.11.1.7
   Hydrogen peroxide + methanol → formaldehyde + 2 Water  (cytoplasm)
   Genes: KPN2242_RS09785 or KPN2242_RS12540 or WP_002898921.1 or KPN2242_RS12540

18. Secondary_alcohol:NAD+ oxidoreductase
   Secondary alcohol + Nicotinamide adenine dinucleotide ⇌ proton + Ketone + Nicotinamide adenine dinucleotide - reduced  (cytoplasm)
   Genes: WP_004901183.1 or WP_004900746.1 or KPN2242_RS26135 or KPN2242_RS13555 or WP_004178400.1 or KPN2242_RS23340 or WP_004151585.1 or KPN2242_RS11535 or KPN2242_RS12720 or KPN2242_RS01605 or WP_004224721.1 or WP_009307654.1 or KPN2242_RS24200 or WP_004190773.1 or KPN2242_RS14610

Genes: WP_004181094.1, KPN2242_RS12080, WP_004177969.1, KPN2242_RS10605, KPN2242_RS25335, WP_004224477.1, KPN2242_RS19405, WP_002915113.1, WP_002918382.1, KPN2242_RS22015, WP_002907811.1, KPN2242_RS13560, WP_004222220.1, KPN2242_RS01615, KPN2242_RS03305, WP_004223496.1, WP_002888821.1, WP_004223731.1, WP_004214543.1, WP_004223019.1, WP_002920140.1, KPN2242_RS25705, WP_004188912.1, KPN2242_RS10610, WP_004224479.1, WP_004213188.1, KPN2242_RS17535, WP_004178400.1, KPN2242_RS23340, KPN2242_RS13555, WP_004900746.1, WP_004901183.1, KPN2242_RS26135, KPN2242_RS12720, WP_004151585.1, KPN2242_RS11535, KPN2242_RS01605, KPN2242_RS24200, WP_004190773.1, KPN2242_RS14610, WP_004224721.1, WP_009307654.1, WP_004151530.1, WP_004191195.1, KPN2242_RS02480, WP_002887787.1, WP_004213675.1, KPN2242_RS09785, KPN2242_RS12540, WP_002898921.1

Subsystem: Miscellaneous